Pyruvate metabolism in Helicobacter cetorum MIT 00-7128
Subsystem of KBase model GCF_000259255.1, a genome-scale metabolic model of Helicobacter cetorum MIT 00-7128. It holds 5 reactions and 5 genes.
The model file names no subsystems; reactions are grouped by the subsystem or pathway that their identifiers have in BiGG, VMH, KEGG or MetaCyc, so a group may be only a fragment of its pathway.

1. (S)-Malate:(acceptor) oxidoreductase, EC 1.1.5.4
   FAD + H+ + L-Malate ⇌ Oxaloacetate + FADH2  (cytosol)
   Genes: HCW_RS02365
   KEGG R01257

2. phosphate:oxaloacetate carboxy-lyase (adding phosphate;phosphoenolpyruvate-forming), EC 4.1.1.31
   Phosphate + Oxaloacetate + H+ ⇌ H2O + CO2 + Phosphoenolpyruvate  (cytosol)
   Genes: HCW_RS04530
   KEGG R00345

3. (S)-Malate:NADP+ oxidoreductase(oxaloacetate-decarboxylating), EC 1.1.1.40
   NADP + L-Malate → NADPH + CO2 + Pyruvate  (cytosol)
   Genes: HCW_RS01135
   KEGG R00216

4. ATP:pyruvate,water phosphotransferase, EC 2.7.9.2
   H2O + ATP + Pyruvate → Phosphate + AMP + Phosphoenolpyruvate + 3 H+  (cytosol)
   Genes: HCW_RS02580
   KEGG R00199

5. (R)-S-Lactoylglutathione hydrolase, EC 3.1.2.6
   H2O + (R)-S-Lactoylglutathione → GSH + H+ + D-Lactate  (cytosol)
   Genes: HCW_RS04605
   KEGG R01736